Aminoacyl-tRNA biosynthesis in Pseudomonas aeruginosa UCBPP-PA14
Subsystem of Pseudomonas aeruginosa UCBPP-PA14 (sidrho/Capstone-modeling), a genome-scale metabolic model of Pseudomonas aeruginosa UCBPP-PA14. It holds 7 reactions and 9 genes.

reaction | equation | compartment | EC | gene rule | PMID
rxn06280: Tyrosyl-tRNA synthetase | ATP + L-Tyrosine + tRNA(Tyr) -> PPi + AMP + L-Tyrosyl-tRNA(Tyr) | cytosol | 6.1.1.1 | tyrS [PA14_10420] or tyrZ [PA14_08560] | -
rxn06439: Histidyl-tRNA synthetase | ATP + L-Histidine + tRNA(His) -> PPi + AMP + L-Histidyl-tRNA(His) | cytosol | 6.1.1.21 | hisX [PA14_65250] or hisS [PA14_14890] | -
rxn06447: Threonyl-tRNA synthetase | ATP + L-Threonine + tRNA(Thr) -> PPi + AMP + L-Threonyl-tRNA(Thr) + H+ | cytosol | 6.1.1.3 | thrS [PA14_28650] | -
rxn06443: Methionyl-tRNA synthetase | ATP + L-Methionine + tRNA(Met) -> PPi + AMP + L-Methionyl-tRNA | cytosol | 6.1.1.10 | metG [PA14_19050] | -
rxn06441: Leucyl-tRNA synthetase | ATP + L-Leucine + tRNA(Leu) -> PPi + AMP + L-Leucyl-tRNA | cytosol | 6.1.1.4 | leuS [PA14_12230] | -
rxn06448: Tryptophanyl-tRNA synthetase | ATP + L-Tryptophan + tRNA(Trp) -> PPi + AMP + L-Tryptophanyl-tRNA(Trp) | cytosol | 6.1.1.2 | trpS [PA14_57670] | -
rxn06432: Arginyl-tRNA synthetase | ATP + L-Arginine + tRNA(Arg) -> PPi + AMP + L-Arginyl-tRNA | cytosol | 6.1.1.19 | argS [PA14_66750] | -

Genes: tyrS, tyrZ, hisX, hisS, thrS, metG, leuS, trpS, argS